Lactobacillus helveticus CIRM-BIA 101 (Tjmoutinho/Lactobacillus): Lysine biosynthesis
Organism: Lactobacillus helveticus
7 reactions and 5 genes.
The model file names no subsystems; reactions are grouped by the subsystem or pathway that their identifiers have in BiGG, VMH, KEGG or MetaCyc, so a group may be only a fragment of its pathway.

reaction | equation | compartment | EC | gene rule | PMID
rxn01972_c: N6-Acetyl-LL-2,6-diaminoheptanedioate amidohydrolase | H2O + N-acetyl-LL-2,6-diaminopimelate <-> Acetate + LL-2,6-Diaminopimelate | cytosol | 3.5.1.47 | 1226336_._3_._peg_._1634 or 1226336_._3_._peg_._1791 | -
rxn01974_c: LL-2,6-Diaminoheptanedioate 2-epimerase | LL-2,6-Diaminopimelate <-> meso-2,6-Diaminopimelate | cytosol | 5.1.1.7 | 1226336_._3_._peg_._287 | -
rxn00313_c: meso-2,6-diaminoheptanedioate carboxy-lyase (L-lysine-forming) | H+ + meso-2,6-Diaminopimelate -> CO2 + L-Lysine | cytosol | 4.1.1.20 | 1226336_._3_._peg_._1789 | -
rxn02011_c: UDP-N-acetylmuramoyl-L-alanyl-D-glutamate:(L)-meso-2,6-diaminoheptanedioate gamma-ligase (ADP-forming) | ATP + meso-2,6-Diaminopimelate + UDP-N-acetylmuramoyl-L-alanyl-D-glutamate -> ADP + Phosphate + H+ + UDP-N-acetylmuramoyl-L-alanyl-D-gamma-glutamyl-meso-2-6-diaminopimelate | cytosol | 6.3.2.13 | - | -
rxn03164_c: UDP-N-acetylmuramoyl-L-alanyl-D-glutamyl-meso-2,6-diaminoheptanedioate:D-alanyl-D-alanine ligase(ADP-forming) | ATP + Ala-Ala + UDP-N-acetylmuramoyl-L-alanyl-D-gamma-glutamyl-meso-2-6-diaminopimelate -> ADP + Phosphate + H+ + UDP-N-acetylmuramoyl-L-alanyl-D-glutamyl-6-carboxy-L-lysyl-D-alanyl- D-alanine | cytosol | 6.3.2.10, 6.3.2.15 | - | -
rxn03012_c: rxn03012 | L-2-Amino-6-oxopimelate -> H2O + H+ + tetrahydrodipicolinate | cytosol | 3.5.99.- | - | -
rxn03030_c: Acetyl-CoA:L-2,3,4,5-tetrahydrodipicolinate N2-acetyltransferase | H2O + Acetyl-CoA + tetrahydrodipicolinate <-> CoA + L-2-Acetamido-6-oxopimelate | cytosol | 2.3.1.89 | 1226336_._3_._peg_._1790 | -